Vitamin B6 metabolism in Escherichia coli 97 0003
Subsystem of AGORA2 Escherichia coli 97 0003, a genome-scale metabolic model of Escherichia coli 97 0003, version 2.01. It holds 15 reactions and 21 genes.

- D-Erythrose 4-phosphate + H2O + NAD+ <-> 4-Phospho-D-erythronate + 2 H+ + NADH in the cytosol. Erythrose 4-phosphate dehydrogenase (EC 1.2.1.72), encoded by (EC970003_RS12815 or EC970003_RS14520) or (WP_000218480.1 or EC970003_RS06775).
- 4-Phospho-D-erythronate + NAD+ <-> H+ + NADH + 2-Oxo-3-hydroxy-4-phosphobutanoate in the cytosol. Erythronate 4-phosphate (4per) dehydrogenase (EC 1.1.1.290), encoded by 1005416.3.3104_3.peg.
- L-glutamate + 2-Oxo-3-hydroxy-4-phosphobutanoate <-> 2-Oxoglutarate + O-Phospho-4-hydroxy-L-threonine in the cytosol. O-Phospho-4-hydroxy-L-threonine:2-oxoglutarate aminotransferase (EC 2.6.1.52), encoded by 1005416.3.1222.peg.
- H2O + O-Phospho-4-hydroxy-L-threonine -> 4-Hydroxy-L-threonine + phosphate in the cytosol. 4-Hydroxy-L-threonine synthase (EC 4.2.3.1), encoded by EC970003_RS22800 or WP_000781063.1.
- NAD+ + O-Phospho-4-hydroxy-L-threonine <-> 2-Amino-3-oxo-4-phosphonooxybutyrate + H+ + NADH in the cytosol. NAD-dependent threonine 4-phosphate dehydrogenase (EC 1.1.1.262), encoded by 1005416.3.249_6.peg.
- 2-Amino-3-oxo-4-phosphonooxybutyrate + H+ -> 3-Amino-2-oxopropyl phosphate + CO2 in the cytosol. 4-hydroxythreonine-4-phosphate dehydrogenase (EC 1.1.1.262), encoded by WP_000241259.1 or EC970003_RS22550.
- 3-Amino-2-oxopropyl phosphate + 1-deoxy-D-xylulose 5-phosphate -> 2 H2O + H+ + Pyridoxine 5-phosphate + phosphate in the cytosol. pyridoxine 5-phosphate synthase (EC 2.6.99.2), encoded by 1005416.3.3391.peg.
- O2 + Pyridoxine 5-phosphate -> Hydrogen peroxide + Pyridoxal 5-phosphate in the cytosol. Pyridoxine 5-Phosphate Oxidase (EC 1.4.3.5), encoded by 1005416.3.2282.peg.
- H2O + Pyridoxal 5-phosphate -> phosphate + Pyridoxal in the cytosol. Pyridoxal 5-Phosphate Phosphatase (EC 3.1.3.74), encoded by 1005416.3.1026_16.peg.
- ATP + Pyridoxal -> ADP + H+ + Pyridoxal 5-phosphate in the cytosol. Pyridoxal Kinase (EC 2.7.1.35), encoded by 1005416.3.2280_11.peg or 1005416.3.3243_11.peg.
- NAD+ + Pyridoxine 5-phosphate -> H+ + NADH + Pyridoxal 5-phosphate in the cytosol. pyridoxine 5-phosphate oxidase (anaerboic (EC 1.4.3.5), no gene assigned.
- NAD+ + O-Phospho-4-hydroxy-L-threonine <-> 3-Amino-2-oxopropyl phosphate + CO2 + NADH in the cytosol. 4-(phosphonooxy)threonine:NAD oxidoreductase, encoded by WP_000241259.1 or EC970003_RS22550.
- ATP + Pyridoxamine -> ADP + H+ + Pyridoxamine 5-phosphate in the cytosol. Pyridoxamine Kinase (EC 2.7.1.35), encoded by (EC970003_RS09125 or EC970003_RS13530) or (WP_000241671.1 or EC970003_RS22805).
- H2O + O2 + Pyridoxamine 5-phosphate -> Hydrogen peroxide + Ammonium + Pyridoxal 5-phosphate in the cytosol. Pyridoxamine 5-Phosphate Oxidase (EC 1.4.3.5), encoded by EC970003_RS13520.
- ATP + Pyridoxine -> ADP + H+ + Pyridoxine 5-phosphate in the cytosol. Pyridoxine Kinase (EC 2.7.1.35), encoded by (EC970003_RS09125 or EC970003_RS13530) or (WP_000241671.1 or EC970003_RS22805).

Genes: EC970003_RS22800, WP_000781063.1, WP_000241259.1, EC970003_RS22550, EC970003_RS12815, EC970003_RS14520, WP_000218480.1, EC970003_RS06775, 1005416.3.1222.peg, 1005416.3.2282.peg, 1005416.3.3391.peg, 1005416.3.3104_3.peg, 1005416.3.249_6.peg, EC970003_RS13520, EC970003_RS09125, EC970003_RS13530, WP_000241671.1, EC970003_RS22805, 1005416.3.2280_11.peg, 1005416.3.3243_11.peg, 1005416.3.1026_16.peg